Model Exported from COBRA Toolbox (davissineath/oncovirus-hpv): Reactions with no subsystem (part 4 of 4)
Organism: an organism or community that the file does not name
1306 reactions and 255 genes.

1069. RE0702
   hypothiocyanite + H2O => hydrogen peroxide + H+ + thiocyanate  (extracellular space)
   Genes: HGNC:6678

1070. RE0702
   hypothiocyanite + H2O => hydrogen peroxide + H+ + thiocyanate  (lysosome)
   Genes: HGNC:16753 or HGNC:7218

1071. RE0702
   hypothiocyanite + H2O => hydrogen peroxide + H+ + thiocyanate  (mitochondrion)

1072. RE1691
   hydrogen cyanide + thiosulfate(2-) <=> H+ + hydrogensulfite + thiocyanate  (mitochondrion)
   Genes: HGNC:12388

1073. RE0702
   hypothiocyanite + H2O => hydrogen peroxide + H+ + thiocyanate  (nucleus)
   Genes: HGNC:7218

1074. RE0908
   3,3-diiodo-L-thyronine 4-O-sulfate + H2O <=> 3,3'-diiodo-L-thyronine + H+ + sulfate  (Golgi apparatus)
   Genes: HGNC:11425

1075. RE0916
   3,5-diiodo-L-thyronine 4-O-sulfate + H2O <=> 3,5-diiodo-L-thyronine + H+ + sulfate  (Golgi apparatus)
   Genes: HGNC:11425

1076. RE0918
   3-monoiodo-L-thyronine 4-O-sulfate + H2O <=> 3-monoiodo-L-thyronine + H+ + sulfate  (Golgi apparatus)
   Genes: HGNC:11425

1077. RE1099
   17alpha-hydroxypregnenolone sulfate + H2O <=> 17alpha-hydroxypregnenolone + H+ + sulfate  (Golgi apparatus)
   Genes: HGNC:11425

1078. RE1100
   cholesterol sulfate + H2O <=> cholesterol + H+ + sulfate  (Golgi apparatus)
   Genes: HGNC:11425

1079. RE1135
   H2O + pregnenolone sulfate <=> H+ + pregnenolone + sulfate  (Golgi apparatus)
   Genes: HGNC:11425

1080. RE0908
   3,3-diiodo-L-thyronine 4-O-sulfate + H2O <=> 3,3'-diiodo-L-thyronine + H+ + sulfate  (endoplasmic reticulum)
   Genes: HGNC:11425

1081. RE0916
   3,5-diiodo-L-thyronine 4-O-sulfate + H2O <=> 3,5-diiodo-L-thyronine + H+ + sulfate  (endoplasmic reticulum)
   Genes: HGNC:11425

1082. RE0918
   3-monoiodo-L-thyronine 4-O-sulfate + H2O <=> 3-monoiodo-L-thyronine + H+ + sulfate  (endoplasmic reticulum)
   Genes: HGNC:11425

1083. RE1099
   17alpha-hydroxypregnenolone sulfate + H2O <=> 17alpha-hydroxypregnenolone + H+ + sulfate  (endoplasmic reticulum)
   Genes: HGNC:11425

1084. RE1134
   17alpha-hydroxypregnenolone + NADPH(4-) + dioxygen => acetate + dehydroepiandrosterone + H2O + NADP(3-)  (endoplasmic reticulum)
   Genes: HGNC:2593

1085. glucose 6-phosphate dehydrogenase, endoplasmic reticulum
   D-glucopyranose 6-phosphate(2-) + NADP(3-) <=> 6-O-phosphonato-D-glucono-1,5-lactone(2-) + H+ + NADPH(4-)  (endoplasmic reticulum)
   Genes: HGNC:4057 or HGNC:4795

1086. glucose-6-phosphate dehydrogenase, endoplasmic reticulum
   D-glucopyranose 6-phosphate(2-) + NAD(1-) <=> 6-O-phosphonato-D-glucono-1,5-lactone(2-) + H+ + NADH(2-)  (endoplasmic reticulum)
   Genes: HGNC:4795

1087. Virtual reaction/potential definition
   H+ + NADH(2-) <=> 2 NADH-redox-potential + NAD(1-)  (endoplasmic reticulum)

1088. RE1796
   NAD(1-) + 20-hydroxycholesterol <=> H+ + NADH(2-) + 7alpha-hydroxycholest-4-en-3-one  (endoplasmic reticulum)
   Genes: HGNC:18324

1089. RE2155
   3alpha-hydroxy-5alpha-pregnan-20-one + H+ + NADH(2-) + dioxygen => 21-hydroxyallopregnanolone + H2O + NAD(1-)  (endoplasmic reticulum)
   Genes: HGNC:2600

1090. RE3346
   2 H+ + NADH(2-) + 3alpha,7alpha,12alpha-trihydroxy-5beta-cholestan-26-oic acid <=> 3alpha,7alpha,12alpha-trihydroxy-5beta-cholestan-26-al + H2O + NAD(1-)  (endoplasmic reticulum)
   Genes: HGNC:403 or HGNC:405

1091. Lanosterol,NADPH:oxygen oxidoreductase (14-methyl cleaving) Biosynthesis of steroids EC:1.14.13.70
   2 H+ + lanosterol + 3 NADPH(4-) + 3 dioxygen <=> 4,4-dimethyl-5alpha-cholesta-8,14,24-trien-3beta-ol + formate + 4 H2O + 3 NADP(3-)  (endoplasmic reticulum)
   Genes: HGNC:2649

1092. hydroxysteroid (17-beta) dehydrogenase 7  Biosynthesis of steroids EC:1.1.1.270
   3-dehydro-4-methylzymosterol + H+ + NADPH(4-) <=> 4alpha-methylzymosterol + NADP(3-)  (endoplasmic reticulum)
   Genes: HGNC:5215

1093. Virtual reaction/potential definition
   H+ + NADPH(4-) <=> 2 NADPH-redox-potential + NADP(3-)  (endoplasmic reticulum)

1094. RE3106
   eicosa-2E,8Z,11Z,14Z,17Z-pentaenoyl-CoA + H+ + NADPH(4-) <=> (8Z,11Z,14Z,17Z)-icosatetraenoyl-CoA(4-) + NADP(3-)  (endoplasmic reticulum)

1095. RE3170
   (8Z,11Z,14Z,17Z)-icosatetraenoyl-CoA(4-) + H+ + malonyl-CoA(5-) => 3-oxo-docosa-10,13,16,19-all-cis-tetraenoyl-CoA + CO2 + coenzyme A(4-)  (endoplasmic reticulum)
   Genes: HGNC:14416 or HGNC:14418 or HGNC:15829 or HGNC:21308

1096. RE3171
   3-oxo-docosa-10,13,16,19-all-cis-tetraenoyl-CoA + H+ + NADPH(4-) <=> 3(S)-hydroxy-docosa-10,13,16,19-all-cis-tetraenoyl-CoA + NADP(3-)  (endoplasmic reticulum)

1097. RE3172
   3(S)-hydroxy-docosa-10,13,16,19-all-cis-tetraenoyl-CoA <=> trans,cis,cis,cis,cis-2,10,13,16,19-docosapentaenoyl-CoA + H2O  (endoplasmic reticulum)

1098. RE3169
   trans,cis,cis,cis,cis-2,10,13,16,19-docosapentaenoyl-CoA + H+ + NADPH(4-) <=> all-cis-10,13,16,19-docosatetraenoyl-CoA + NADP(3-)  (endoplasmic reticulum)

1099. RE3174
   all-cis-10,13,16,19-docosatetraenoyl-CoA + H+ + malonyl-CoA(5-) => 3-oxo-tetracosa-12,15,18,21-all-cis-tetraenoyl-CoA + CO2 + coenzyme A(4-)  (endoplasmic reticulum)
   Genes: HGNC:14416 or HGNC:14418 or HGNC:15829 or HGNC:21308

1100. RE3175
   3-oxo-tetracosa-12,15,18,21-all-cis-tetraenoyl-CoA + H+ + NADPH(4-) <=> 3(S)-hydroxy-tetracosa-12,15,18,21-all-cis-tetraenoyl-CoA + NADP(3-)  (endoplasmic reticulum)

1101. RE3112
   3-keto-eicosa-8,11,14,17-all-cis-tetraenoyl-CoA + H+ + NADPH(4-) <=> 3(S)-hydroxy-all-cis-8,11,14,17-eicosatetraenoyl-CoA + NADP(3-)  (endoplasmic reticulum)

1102. RE3113
   3(S)-hydroxy-all-cis-8,11,14,17-eicosatetraenoyl-CoA <=> eicosa-2E,8Z,11Z,14Z,17Z-pentaenoyl-CoA + H2O  (endoplasmic reticulum)

1103. RE3119
   2-trans-7,10,13,16,19-all-cis-docosahexaenoyl-CoA + H+ + NADPH(4-) <=> (7Z,10Z,13Z,16Z,19Z)-docosapentaenoyl-CoA(4-) + NADP(3-)  (endoplasmic reticulum)

1104. RE3124
   (7Z,10Z,13Z,16Z,19Z)-docosapentaenoyl-CoA(4-) + H+ + malonyl-CoA(5-) => 3-oxo-all-cis-6,9,12,15,18-tetracosapentaenoyl-CoA + CO2 + coenzyme A(4-)  (endoplasmic reticulum)
   Genes: HGNC:14416 or HGNC:14418 or HGNC:15829 or HGNC:21308

1105. RE3125
   3-oxo-all-cis-6,9,12,15,18-tetracosapentaenoyl-CoA + H+ + NADPH(4-) <=> 3(S)-hydroxy-tetracosa-9,12,15,18,21-all-cis-pentaenoyl-CoA + NADP(3-)  (endoplasmic reticulum)

1106. RE3126
   3(S)-hydroxy-tetracosa-9,12,15,18,21-all-cis-pentaenoyl-CoA <=> 2-trans-9,12,15,18,21-all-cis-tetracosahexaenoyl-CoA + H2O  (endoplasmic reticulum)

1107. RE3123
   2-trans-9,12,15,18,21-all-cis-tetracosahexaenoyl-CoA + H+ + NADPH(4-) <=> tetracosa-9,12,15,18,21-all-cis-pentaenoyl-CoA + NADP(3-)  (endoplasmic reticulum)

1108. RE3121
   3-oxo-docosa-7,10,13,16,19-all-cis-pentaenoyl-CoA + H+ + NADPH(4-) <=> 3(S)-hydroxy-docosa-7,10,13,16,19-all-cis-pentaenoyl-CoA + NADP(3-)  (endoplasmic reticulum)

1109. RE3122
   3(S)-hydroxy-docosa-7,10,13,16,19-all-cis-pentaenoyl-CoA <=> 2-trans-7,10,13,16,19-all-cis-docosahexaenoyl-CoA + H2O  (endoplasmic reticulum)

1110. RE3147
   docosahexaenoyl-CoA(4-) + H+ + NADPH(4-) <=> Adrenoyl-CoA + NADP(3-)  (endoplasmic reticulum)

1111. RE3148
   Adrenoyl-CoA + H+ + malonyl-CoA(5-) => 3-oxo-all-cis-6,9,12,15,18-tetracosapentaenoyl-CoA + CO2 + coenzyme A(4-)  (endoplasmic reticulum)
   Genes: HGNC:14416 or HGNC:14418 or HGNC:15829 or HGNC:21308

1112. RE3152
   3-oxo-docosa-7,10,13,16-all-cis-tetraenoyl-CoA + H+ + NADPH(4-) <=> 3(S)-hydroxy-docosa-7,10,13,16-all-cis-tetraenoyl-CoA + NADP(3-)  (endoplasmic reticulum)

1113. RE3153
   3(S)-hydroxy-docosa-7,10,13,16-all-cis-tetraenoyl-CoA <=> 2E,7Z,10Z,13Z,16Z-docosapentaenoyl-CoA + H2O  (endoplasmic reticulum)

1114. RE3162
   3-oxoeicosa-cis,cis-11,14-dienoyl-CoA + H+ + NADPH(4-) <=> (3S)-hydroxy-eicosa-cis,cis-11,14-dienoyl-CoA + NADP(3-)  (endoplasmic reticulum)

1115. RE3163
   (3S)-hydroxy-eicosa-cis,cis-11,14-dienoyl-CoA <=> trans,cis,cis-2,11,14-eicosatrienoyl-CoA + H2O  (endoplasmic reticulum)

1116. RE3164
   trans,cis,cis-2,11,14-eicosatrienoyl-CoA + H+ + NADPH(4-) <=> cis,cis-11,14-eicosadienoyl-CoA + NADP(3-)  (endoplasmic reticulum)

1117. RE3166
   3-oxo-docosa-cis,cis,cis-10,13,16-trienoyl-CoA + H+ + NADPH(4-) <=> 3(S)-hydroxy-10,13,16-all-cis-docosatrienoyl-CoA + NADP(3-)  (endoplasmic reticulum)

1118. RE3167
   3(S)-hydroxy-10,13,16-all-cis-docosatrienoyl-CoA <=> trans,cis,cis,cis-2,10,13,16-docosatetraenoyl-CoA + H2O  (endoplasmic reticulum)

1119. RE3168
   trans,cis,cis,cis-2,10,13,16-docosatetraenoyl-CoA + H+ + NADPH(4-) <=> cis,cis,cis-10,13,16-docosatrienoyl-CoA + NADP(3-)  (endoplasmic reticulum)

1120. EC:2.3.1.86
   4 H+ + gamma-linolenoyl-CoA(4-) + 2 malonyl-CoA(5-) + 2 NADPH(4-) + 2 dioxygen => 4 CO2 + 2 coenzyme A(4-) + all-cis-icosa-8,11,14-trienoyl-CoA + 2 H2O + 2 NADP(3-)  (endoplasmic reticulum)

1121. RE3165
   all-cis-icosa-8,11,14-trienoyl-CoA + H+ + malonyl-CoA(5-) => 3-oxo-docosa-cis,cis,cis-10,13,16-trienoyl-CoA + CO2 + coenzyme A(4-)  (endoplasmic reticulum)
   Genes: HGNC:14416 or HGNC:14418 or HGNC:15829 or HGNC:21308

1122. RE1096
   17alpha-hydroxyprogesterone + NADPH(4-) + dioxygen => acetate + androst-4-ene-3,17-dione + H2O + NADP(3-)  (endoplasmic reticulum)
   Genes: HGNC:2593

1123. RE1632
   17beta-estradiol + H+ + NADPH(4-) + dioxygen => 4-hydroxy-17beta-estradiol + H2O + NADP(3-)  (endoplasmic reticulum)
   Genes: HGNC:2637

1124. RE2474
   diazepam + H+ + NADPH(4-) + dioxygen => nordazepam + formaldehyde + H2O + NADP(3-)  (endoplasmic reticulum)
   Genes: HGNC:2637

1125. RE1100
   cholesterol sulfate + H2O <=> cholesterol + H+ + sulfate  (endoplasmic reticulum)
   Genes: HGNC:11425

1126. EC:2.3.1.26
   cholesterol + palmitoyl-CoA(4-) => cholesteryl palmitate + coenzyme A(4-)  (endoplasmic reticulum)
   Genes: HGNC:11177 or HGNC:11178

1127. EC:3.1.1.13
   cholesteryl palmitate + H2O => cholesterol + H+ + palmitate  (endoplasmic reticulum)
   Genes: HGNC:1848 or HGNC:6617

1128. EC:2.3.1.26
   cholesterol + (E)-hexadec-2-enoyl-CoA(4-) => Cholesterol-ester-palmn + coenzyme A(4-)  (endoplasmic reticulum)
   Genes: HGNC:11177 or HGNC:11178

1129. EC:3.1.1.13
   Cholesterol-ester-palmn + H2O => cholesterol + H+ + palmitoleate  (endoplasmic reticulum)
   Genes: HGNC:1848 or HGNC:6617

1130. EC:2.3.1.26
   cholesterol + stearoyl-CoA(4-) => cholesteryl stearate + coenzyme A(4-)  (endoplasmic reticulum)
   Genes: HGNC:11177 or HGNC:11178

1131. EC:3.1.1.13
   cholesteryl stearate + H2O => cholesterol + H+ + stearate  (endoplasmic reticulum)
   Genes: HGNC:1848 or HGNC:6617

1132. EC:2.3.1.26
   cholesterol + oleoyl-CoA(4-) => cholesteryl oleate + coenzyme A(4-)  (endoplasmic reticulum)
   Genes: HGNC:11177 or HGNC:11178

1133. EC:3.1.1.13
   cholesteryl oleate + H2O => cholesterol + H+ + oleate  (endoplasmic reticulum)
   Genes: HGNC:1848 or HGNC:6617

1134. EC:2.3.1.26
   cholesterol + linoleoyl-CoA => cholesteryl linoleate + coenzyme A(4-)  (endoplasmic reticulum)
   Genes: HGNC:11177 or HGNC:11178

1135. EC:3.1.1.13
   cholesteryl linoleate + H2O => cholesterol + H+ + linoleate  (endoplasmic reticulum)
   Genes: HGNC:1848 or HGNC:6617

1136. EC:2.3.1.26
   cholesterol + gamma-linolenoyl-CoA(4-) => Cholesterol-ester-ala + coenzyme A(4-)  (endoplasmic reticulum)
   Genes: HGNC:11177 or HGNC:11178

1137. EC:3.1.1.13
   Cholesterol-ester-ala + H2O => cholesterol + H+ + alpha-linolenate  (endoplasmic reticulum)
   Genes: HGNC:1848 or HGNC:6617

1138. EC:2.3.1.26
   cholesterol + gamma-linolenoyl-CoA(4-) => Cholesterol-ester-gla + coenzyme A(4-)  (endoplasmic reticulum)
   Genes: HGNC:11177 or HGNC:11178

1139. EC:3.1.1.13
   Cholesterol-ester-gla + H2O => cholesterol + H+ + gamma-linolenate  (endoplasmic reticulum)
   Genes: HGNC:1848 or HGNC:6617

1140. EC:2.3.1.26
   arachidonoyl-CoA(4-) + cholesterol => Cholesterol-ester-arach + coenzyme A(4-)  (endoplasmic reticulum)
   Genes: HGNC:11177 or HGNC:11178

1141. EC:3.1.1.13
   Cholesterol-ester-arach + H2O => arachidonate + cholesterol + H+  (endoplasmic reticulum)
   Genes: HGNC:1848 or HGNC:6617

1142. RE1135
   H2O + pregnenolone sulfate <=> H+ + pregnenolone + sulfate  (endoplasmic reticulum)
   Genes: HGNC:11425

1143. RE3218
   17beta-hydroxy-5alpha-androstan-3-one + H+ + sulfate <=> 5alpha-Dihydrotestosterone sulfate + H2O  (endoplasmic reticulum)
   Genes: HGNC:11425

1144. RE3220
   androsterone + H+ + sulfate <=> androsterone sulfate + H2O  (endoplasmic reticulum)
   Genes: HGNC:11425

1145. RE0919
   3,5-diiodo-L-thyronine + UDP-alpha-D-glucuronate(3-) => 3,5-diiodo-L-thyronine-beta-D-glucuronoside + H+ + UDP(3-)  (cytoplasm)
   Genes: HGNC:12530

1146. RE0920
   L-thyroxine + UDP-alpha-D-glucuronate(3-) => 3,5,3,5-tetraiodo-L-thyronine-beta-D-glucuronoside + H+ + UDP(3-)  (cytoplasm)
   Genes: HGNC:12530

1147. RE0921
   3,3,5 - triiodothyronine + UDP-alpha-D-glucuronate(3-) => 3,3,5-triiodo-L-thyronine-beta-D-glucuronoside + H+ + UDP(3-)  (cytoplasm)
   Genes: HGNC:12530

1148. RE0922
   3,3',5-triiodo-L-thyronine + UDP-alpha-D-glucuronate(3-) => 3,5,3-triiodo-L-thyronine-beta-D-glucuronoside + H+ + UDP(3-)  (cytoplasm)
   Genes: HGNC:12530

1149. RE0923
   3,3'-diiodo-L-thyronine + UDP-alpha-D-glucuronate(3-) => 3,3-diiodo-L-thyronine-beta-D-glucuronoside + H+ + UDP(3-)  (cytoplasm)
   Genes: HGNC:12530

1150. RE0924
   3,5,3,5-tetraiodothyroacetate + UDP-alpha-D-glucuronate(3-) => 3,5,3,5-tetraiodothyroacetate-beta-D-glucuronoside + H+ + UDP(3-)  (cytoplasm)
   Genes: HGNC:12530

1151. RE0925
   3,3,5-triiodothyroacetate + UDP-alpha-D-glucuronate(3-) => 3,3,5-triiodothyroacetate-beta-D-glucuronoside + H+ + UDP(3-)  (cytoplasm)
   Genes: HGNC:12530

1152. RE0927
   3,5,3-triiodothyroacetate + UDP-alpha-D-glucuronate(3-) => 3,5,3-triiodothyroacetate-beta-D-glucuronoside + H+ + UDP(3-)  (cytoplasm)
   Genes: HGNC:12530

1153. RE0928
   3,5-diiodothyroacetate + UDP-alpha-D-glucuronate(3-) => 3,5-diiodothyroacetate-beta-D-glucuronoside + H+ + UDP(3-)  (cytoplasm)
   Genes: HGNC:12530

1154. RE0936
   beta-casomorphin + H2O <=> beta-casomorphin (1-6) + L-isoleucine  (cytoplasm)
   Genes: HGNC:13557

1155. RE0937
   neocasomorphin + H2O <=> neocasomorphin (1-5) + L-isoleucine  (cytoplasm)
   Genes: HGNC:13557

1156. RE0936
   beta-casomorphin + H2O <=> beta-casomorphin (1-6) + L-isoleucine  (extracellular space)
   Genes: HGNC:13557

1157. RE0937
   neocasomorphin + H2O <=> neocasomorphin (1-5) + L-isoleucine  (extracellular space)
   Genes: HGNC:13557

1158. RE0938
   apelin-13 + H2O <=> apelin (1-12) + L-phenylalanine  (cytoplasm)
   Genes: HGNC:13557

1159. L-Phenylalanine,tetrahydrobiopterin:oxygen oxidoreductase (4-hydroxylating) Phenylalanine, tyrosine and tryptophan biosynthesis EC:1.14.16.1
   dioxygen + L-phenylalanine + 5,6,7,8-tetrahydrobiopterin <=> 6,7-dihydrobiopterin + H2O + L-tyrosine  (cytoplasm)
   Genes: HGNC:8582

1160. RE2269
   kinetensin + 2 H2O <=> kinetensin 1-7 + L-leucine + L-phenylalanine  (cytoplasm)

1161. RE2270
   kinetensin + H2O <=> kinetensin 1-8 + L-leucine  (cytoplasm)

1162. RE2273
   neuromedin N + H2O <=> neuromedin N (1-4) + L-leucine  (cytoplasm)

1163. RE0938
   apelin-13 + H2O <=> apelin (1-12) + L-phenylalanine  (extracellular space)
   Genes: HGNC:13557

1164. RE2269
   kinetensin + 2 H2O <=> kinetensin 1-7 + L-leucine + L-phenylalanine  (extracellular space)
   Genes: HGNC:2097

1165. RE2270
   kinetensin + H2O <=> kinetensin 1-8 + L-leucine  (extracellular space)
   Genes: HGNC:15722 or HGNC:17245 or HGNC:2296 or HGNC:2297

1166. RE2273
   neuromedin N + H2O <=> neuromedin N (1-4) + L-leucine  (extracellular space)
   Genes: HGNC:15722 or HGNC:17245 or HGNC:2296 or HGNC:2297

1167. RE2304
   kinetensin + 2 H2O <=> kinetensin 1-3 + kinetensin 4-8 + L-leucine  (extracellular space)
   Genes: HGNC:12019 or HGNC:14118 or HGNC:14120

1168. RE1050
   2 cyanate + 2 H2O + 6 H+ + 2 hydrogensulfite => 2 cyanosulfurous acid anion + 3 hydrogen peroxide  (cytoplasm)
   Genes: HGNC:12015 or HGNC:16753

1169. RE1050
   2 cyanate + 2 H2O + 6 H+ + 2 hydrogensulfite => 2 cyanosulfurous acid anion + 3 hydrogen peroxide  (extracellular space)
   Genes: HGNC:6678

1170. RE1050
   2 cyanate + 2 H2O + 6 H+ + 2 hydrogensulfite => 2 cyanosulfurous acid anion + 3 hydrogen peroxide  (lysosome)
   Genes: HGNC:16753 or HGNC:7218

1171. RE1050
   2 cyanate + 2 H2O + 6 H+ + 2 hydrogensulfite => 2 cyanosulfurous acid anion + 3 hydrogen peroxide  (nucleus)
   Genes: HGNC:7218

1172. RE1062
   neurotensin + H2O <=> neurotensin 1-10 + neurotensin 11-13  (cytoplasm)

1173. RE1062
   neurotensin + H2O <=> neurotensin 1-10 + neurotensin 11-13  (mitochondrion)
   Genes: HGNC:16058

1174. RE1063
   dynorphin A 1-8 + H2O <=> dynorphin A (1-5) + dynorphin A (6-8)  (cytoplasm)

1175. RE1064
   dynorphin B + 2 H2O <=> dynorphin A (1-5) + dynorphin B (10-13) + dynorphin B (6-9)  (cytoplasm)

1176. RE1254
   H2O + H+ + 1-piperideine-6-carboxylate <=> L-allysine  (cytoplasm)

1177. RE1860
   2',3'-cyclic UMP(1-) + H2O <=> 3'-UMP(2-) + H+  (cytoplasm)

1178. RE1860, EC 3.1.4.16
   2',3'-cyclic UMP(1-) + H2O <=> 3'-UMP(2-) + H+  (extracellular space)
   Genes: HGNC:2158

1179. RE1917
   5-S-cysteinyldopa + L-dopaquinone <=> L-dopa + 5-(S-L-cysteinyl)-dopaquinone  (cytoplasm)

1180. RE2026
   5-(S-L-cysteinyl)-dopaquinone <=> 1,4-benzothiazine-o-quinonimine + H2O + H+  (cytoplasm)

1181. RE2027
   5-S-cysteinyldopa + 1,4-benzothiazine-o-quinonimine <=> 5-(S-L-cysteinyl)-dopaquinone + 3,4-dihydro-1,4-benzothiazine-3-carboxylate  (cytoplasm)

1182. RE2028
   3,4-dihydro-1,4-benzothiazine-3-carboxylate <=> benzothiazine + CO2 + H+ + 2 electron  (cytoplasm)

1183. RE2029
   benzothiazine + H2O <=> 3,5-dihydroxy-3,4-dihydro-1,4-benzothiazine  (cytoplasm)

1184. RE2704
   gamma-tocopherol <=> gama-tocopheroxyl radical + H+ + 2 electron  (cytoplasm)

1185. RE3410
   9,10-12,13-diepoxy-octadecanoate <=> 12,13-epoxy-9-alkoxy-10E-octadecenoate + H+ + electron  (cytoplasm)

1186. RE3408
   12,13-epoxy-9-alkoxy-10E-octadecenoate + H+ <=> trans-4,5-epoxy-2(E)-decenal + octanoate radical  (cytoplasm)

1187. RE2127
   S-adenosyl-L-methionine + N-benzoylglycinate => o-methylhippuric acid + S-adenosyl-L-homocysteine + H+  (cytoplasm)

1188. RE2146
   rac-5,6-epoxy-retinoate + UDP-alpha-D-glucuronate(3-) => rac-5,6-epoxy-retinoyl-beta-D-glucuronide + UDP(3-)  (cytoplasm)
   Genes: HGNC:12530

1189. RE2149
   4-hydroxy-all-trans-retinyl acetate + UDP-alpha-D-glucuronate(3-) => rac-4-hydroxy-4-O-(beta-D-glucuronide)-all-trans-retinyl acetate + H+ + UDP(3-)  (cytoplasm)
   Genes: HGNC:12530

1190. RE2150
   9-cis-retinoic acid + UDP-alpha-D-glucuronate(3-) => 9-cis-retinoyl-beta-D-glucuronide + UDP(3-)  (cytoplasm)
   Genes: HGNC:12530

1191. RE2151
   4-oxo-9-cis-retinoate + UDP-alpha-D-glucuronate(3-) => 4-oxo-9-cis-retinoyl-beta-glucuronide + UDP(3-)  (cytoplasm)
   Genes: HGNC:12530

1192. RE2272
   neuromedin B + H2O <=> neuromedin B (1-3) + neuromedin B (4-10)  (cytoplasm)

1193. RE2272
   neuromedin B + H2O <=> neuromedin B (1-3) + neuromedin B (4-10)  (lysosome)
   Genes: HGNC:2073

1194. RE2306
   protirelin + H2O <=> 5-oxoprolinate + histidyl-prolinamide  (cytoplasm)
   Genes: HGNC:30748

1195. RE2404
   3-carboxy-alpha-chromanol + UDP-alpha-D-glucuronate(3-) => alpha-CEHC-glucuronide + UDP(3-)  (endoplasmic reticulum)
   Genes: HGNC:12530 or HGNC:12531 or HGNC:12535 or HGNC:12536 or HGNC:12537 or HGNC:12538 or HGNC:12539 or HGNC:12541 or HGNC:12544 or HGNC:12545 or HGNC:12546 or HGNC:12547 or HGNC:12553 or HGNC:12554 or HGNC:13479

1196. RE2405
   gama-carboxyethyl-hydroxychroman + UDP-alpha-D-glucuronate(3-) => gama-CEHC-glucuronide + UDP(3-)  (endoplasmic reticulum)
   Genes: HGNC:12530 or HGNC:12531 or HGNC:12535 or HGNC:12536 or HGNC:12537 or HGNC:12538 or HGNC:12539 or HGNC:12541 or HGNC:12544 or HGNC:12545 or HGNC:12546 or HGNC:12547 or HGNC:12553 or HGNC:12554 or HGNC:13479

1197. RE2410
   7-dehydrodesmosterol + H+ + NADPH(4-) <=> desmosterol + NADP(3-)  (nucleus)
   Genes: HGNC:2860

1198. RE3129
   desmosterol + H+ + NADPH(4-) <=> cholesterol + NADP(3-)  (nucleus)

1199. RE2444
   5-HT-moduline + H2O <=> L-leucyl-L-serine + L-alanyl-L-leucine  (cytoplasm)

1200. RE2445
   N-acetyl-seryl-aspartyl-lysyl-proline + H2O <=> N-acetyl-seryl-aspartate + lysyl-proline  (cytoplasm)
   Genes: HGNC:13557 or HGNC:2707

1201. RE2445
   N-acetyl-seryl-aspartyl-lysyl-proline + H2O <=> N-acetyl-seryl-aspartate + lysyl-proline  (extracellular space)
   Genes: HGNC:13557 or HGNC:2707

1202. RE2513, EC 1.11.2.2
   hypochlorous acid + H2O => chloride + hydrogen peroxide + H+  (cytoplasm)
   Genes: HGNC:12015 or HGNC:16753

1203. RE2513, EC 1.11.2.2
   hypochlorous acid + H2O => chloride + hydrogen peroxide + H+  (extracellular space)
   Genes: HGNC:6678

1204. RE2513, EC 1.11.2.2
   hypochlorous acid + H2O => chloride + hydrogen peroxide + H+  (lysosome)
   Genes: HGNC:16753 or HGNC:7218

1205. RE2513, EC 1.11.2.2
   hypochlorous acid + H2O => chloride + hydrogen peroxide + H+  (nucleus)
   Genes: HGNC:7218

1206. RE2514
   hypochlorous acid + H+ + nitrite <=> nitryl chloride + H2O  (cytoplasm)
   Genes: HGNC:12015 or HGNC:16753

1207. RE2514
   hypochlorous acid + H+ + nitrite <=> nitryl chloride + H2O  (extracellular space)
   Genes: HGNC:6678

1208. RE2514
   hypochlorous acid + H+ + nitrite <=> nitryl chloride + H2O  (lysosome)
   Genes: HGNC:16753 or HGNC:7218

1209. RE2514
   hypochlorous acid + H+ + nitrite <=> nitryl chloride + H2O  (nucleus)
   Genes: HGNC:7218

1210. RE2541
   gama-CEHC-glucuronide + H2O <=> gama-carboxyethyl-hydroxychroman + D-glucuronate + H+  (extracellular space)
   Genes: HGNC:6344

1211. RE3381
   alpha-CEHC-glucuronide + H2O <=> 3-carboxy-alpha-chromanol + D-glucuronate + H+  (extracellular space)
   Genes: HGNC:6344

1212. RE2541
   gama-CEHC-glucuronide + H2O <=> gama-carboxyethyl-hydroxychroman + D-glucuronate + H+  (lysosome)
   Genes: HGNC:4696

1213. RE3381
   alpha-CEHC-glucuronide + H2O <=> 3-carboxy-alpha-chromanol + D-glucuronate + H+  (lysosome)
   Genes: HGNC:4696

1214. RE2622
   2-hydroxyamino-3,8-dimethylimidazo[4,5-f]quinoxaline + UDP-alpha-D-glucuronate(3-) => 2-hydroxyamino-MeIQx-N2-(beta-1-glucosiduronyl)-2-hydroxyamino-3,8-dimethylimidazo[4,5-f]quinoxaline + H+ + UDP(3-)  (cytoplasm)
   Genes: HGNC:12530

1215. RE2622
   2-hydroxyamino-3,8-dimethylimidazo[4,5-f]quinoxaline + UDP-alpha-D-glucuronate(3-) => 2-hydroxyamino-MeIQx-N2-(beta-1-glucosiduronyl)-2-hydroxyamino-3,8-dimethylimidazo[4,5-f]quinoxaline + H+ + UDP(3-)  (endoplasmic reticulum)
   Genes: HGNC:12530 or HGNC:12531 or HGNC:12535 or HGNC:12536 or HGNC:12537 or HGNC:12538 or HGNC:12539 or HGNC:12541 or HGNC:12544 or HGNC:12545 or HGNC:12546 or HGNC:12547 or HGNC:12553 or HGNC:12554 or HGNC:13479

1216. RE2666
   N-acyl-beta-D-galactosylsphingosine + UDP-D-galactose(2-) => Digalactosylceramide + H+ + UDP(3-)  (Golgi apparatus)
   Genes: HGNC:929

1217. RE2813
   allantoin + H2O <=> allantoate + H+  (cytoplasm)

1218. RE2848
   3 (4Z,7Z,10Z,13Z,16Z,19Z)-docosahexaenoate + H+ + 4 superoxide <=> 3 11-peroxy-docosahexaenoate + 2 H2O  (cytoplasm)

1219. RE2849
   3 (4Z,7Z,10Z,13Z,16Z,19Z)-docosahexaenoate + H+ + 4 superoxide <=> 3 7-peroxy-docosahexaenoate + 2 H2O  (cytoplasm)

1220. RE2850
   3 (4Z,7Z,10Z,13Z,16Z,19Z)-docosahexaenoate + H+ + 4 superoxide <=> 3 14-HPDHE(1-) + 2 H2O  (cytoplasm)

1221. RE2851
   3 (4Z,7Z,10Z,13Z,16Z,19Z)-docosahexaenoate + H+ + 4 superoxide <=> 3 17-peroxy-docosahexaenoate + 2 H2O  (cytoplasm)

1222. RE2852
   3 (4Z,7Z,10Z,13Z,16Z,19Z)-docosahexaenoate + 5 H+ + 5 superoxide <=> 3 10-peroxy-docosahexaenoate + 4 H2O  (cytoplasm)

1223. RE2860
   10-peroxy-docosahexaenoate + L-ascorbate + dioxygen => monodehydro-L-ascorbate(1-) + 14-hydroperoxy-H4-neuroprostane  (cytoplasm)

1224. RE2897
   alpha-tocotrienoxyl radical + L-ascorbate <=> monodehydro-L-ascorbate(1-) + alpha-tocotrienol  (cytoplasm)

1225. RE2872
   14-hydroperoxy-H4-neuroprostane + L-ascorbate <=> 14-hydroxy-E4-neuroprostane + dehydroascorbide(1-) + H2O  (cytoplasm)

1226. RE2864
   4-hydroperoxy-H4-neuroprostane + L-ascorbate <=> 4-hydroxy-D4-neuroprostane + dehydroascorbide(1-) + H2O  (cytoplasm)

1227. RE2865
   4-hydroperoxy-H4-neuroprostane + L-ascorbate <=> 4-hydroxy-E4-neuroprostane + dehydroascorbide(1-) + H2O  (cytoplasm)

1228. RE2866
   7-hydroperoxy-H4-neuroprostane + L-ascorbate <=> 7-hydroxy-E4-neuroprostane + dehydroascorbide(1-) + H2O  (cytoplasm)

1229. RE2867
   7-hydroperoxy-H4-neuroprostane + L-ascorbate <=> 7-hydroxy-D4-neuroprostane + dehydroascorbide(1-) + H2O  (cytoplasm)

1230. RE2868
   11-hydroperoxy-H4-neuroprostane + L-ascorbate <=> 11-hydroxy-E4-neuroprostane + dehydroascorbide(1-) + H2O  (cytoplasm)

1231. RE2869
   11-hydroperoxy-H4-neuroprostane + L-ascorbate <=> 11-hydroxy-D4-neuroprostane + dehydroascorbide(1-) + H2O  (cytoplasm)

1232. RE2870
   10-hydroperoxy-H4-neuroprostane + L-ascorbate <=> 10-hydroxy-E4-neuroprostane + dehydroascorbide(1-) + H2O  (cytoplasm)

1233. RE2871
   10-hydroperoxy-H4-neuroprostane + L-ascorbate <=> 10-hydroxy-D4-neuroprostane + dehydroascorbide(1-) + H2O  (cytoplasm)

1234. RE2873
   14-hydroperoxy-H4-neuroprostane + L-ascorbate <=> 14-hydroxy-D4-neuroprostane + dehydroascorbide(1-) + H2O  (cytoplasm)

1235. RE2874
   13-hydroperoxy-H4-neuroprostane + L-ascorbate <=> 13-hydroxy-E4-neuroprostane + dehydroascorbide(1-) + H2O  (cytoplasm)

1236. RE2875
   13-hydroperoxy-H4-neuroprostane + L-ascorbate <=> 13-hydroxy-D4-neuroprostane + dehydroascorbide(1-) + H2O  (cytoplasm)

1237. RE2876
   17-hydroperoxy-H4-neuroprostane + L-ascorbate <=> 17-hydroxy-E4-neuroprostane + dehydroascorbide(1-) + H2O  (cytoplasm)

1238. RE2877
   17-hydroperoxy-H4-neuroprostane + L-ascorbate <=> 17-hydroxy-D4-neuroprostane + dehydroascorbide(1-) + H2O  (cytoplasm)

1239. RE2878
   20-hydroperoxy-H4-neuroprostane + L-ascorbate <=> 20-hydroxy-D4-neuroprostane + dehydroascorbide(1-) + H2O  (cytoplasm)

1240. RE2880
   20-hydroperoxy-H4-neuroprostane + L-ascorbate <=> 20-hydroxy-E4-neuroprostane + dehydroascorbide(1-) + H2O  (cytoplasm)

1241. RE3450
   9,11-cycloperoxy-5-hydroperoxy-6E,14Z-eicosadienoate + 2 L-ascorbate <=> 5,9,11-trihydroxyprosta-6E,14Z-dien-1-oate + 2 dehydroascorbide(1-) + H2O  (cytoplasm)

1242. RE3453
   11,15-cyclo-12,14-cycloperoxy-8-hydroperoxy-5Z,9E-eicosadienoic + 2 L-ascorbate <=> 11,15-cyclo-8,12,14-trihydroxy-(5Z,9E)-eicosadienoic acid + 2 dehydroascorbide(1-) + H2O  (cytoplasm)

1243. RE3456
   5,9-cyclo-6,8-cycloperoxy-12-hydroperoxy-(10E,14Z)-eicosadienoic acid + 2 L-ascorbate <=> 5,9-cyclo-6,8,12-trihydroxy-(10E,14Z)-eicosadienoic acid + 2 dehydroascorbide(1-) + H2O  (cytoplasm)

1244. RE3459
   9,11-cycloperoxy-15-hydroperoxy-5Z,13E-eicosadienoate + 2 L-ascorbate + H+ <=> prostaglandin F2alpha + 2 dehydroascorbide(1-) + H2O  (cytoplasm)

1245. RE2853
   3 (4Z,7Z,10Z,13Z,16Z,19Z)-docosahexaenoate + H+ + 4 superoxide <=> 3 16-peroxy-docosahexaenoate + 2 H2O  (cytoplasm)

1246. RE2854
   3 (4Z,7Z,10Z,13Z,16Z,19Z)-docosahexaenoate + 5 H+ + 5 superoxide <=> 3 8-peroxy-docosahexaenoate + 4 H2O  (cytoplasm)

1247. RE2856
   3 (4Z,7Z,10Z,13Z,16Z,19Z)-docosahexaenoate + 4 dioxygen => 2 11-peroxy-docosahexaenoate + 4-hydroperoxy-H4-neuroprostane + 2 H+  (cytoplasm)

1248. RE2857
   3 (4Z,7Z,10Z,13Z,16Z,19Z)-docosahexaenoate + 4 dioxygen => 2 11-peroxy-docosahexaenoate + 7-hydroperoxy-H4-neuroprostane + 2 H+  (cytoplasm)

1249. RE2858
   3 (4Z,7Z,10Z,13Z,16Z,19Z)-docosahexaenoate + 4 dioxygen => 2 14-HPDHE(1-) + 10-hydroperoxy-H4-neuroprostane + 2 H+  (cytoplasm)

1250. RE2859
   3 (4Z,7Z,10Z,13Z,16Z,19Z)-docosahexaenoate + 4 dioxygen => 2 7-peroxy-docosahexaenoate + 11-hydroperoxy-H4-neuroprostane + 2 H+  (cytoplasm)

1251. RE2861
   3 (4Z,7Z,10Z,13Z,16Z,19Z)-docosahexaenoate + 4 dioxygen => 2 17-peroxy-docosahexaenoate + 13-hydroperoxy-H4-neuroprostane + 2 H+  (cytoplasm)

1252. RE2862
   3 (4Z,7Z,10Z,13Z,16Z,19Z)-docosahexaenoate + 4 dioxygen => 2 16-peroxy-docosahexaenoate + 20-hydroperoxy-H4-neuroprostane + 2 H+  (cytoplasm)

1253. RE2863
   3 (4Z,7Z,10Z,13Z,16Z,19Z)-docosahexaenoate + 4 dioxygen => 2 14-HPDHE(1-) + 17-hydroperoxy-H4-neuroprostane + 2 H+  (cytoplasm)

1254. RE2921
   trans,cis-dodeca-2,5-dienoyl-CoA + H2O <=> 3(S)-3-hydroxydodecen-(5Z)-oyl-CoA  (mitochondrion)
   Genes: HGNC:3151 or HGNC:3247 or HGNC:4801 or HGNC:4803

1255. RE2921
   trans,cis-dodeca-2,5-dienoyl-CoA + H2O <=> 3(S)-3-hydroxydodecen-(5Z)-oyl-CoA  (peroxisome)
   Genes: HGNC:3247

1256. RE2995
   2-trans-cis,cis,cis,cis-4,8,11,14-eicosapentaenoyl-CoA <=> trans-3-cis-5,8,11,14-eicosapentaenoyl-CoA  (mitochondrion)
   Genes: HGNC:14601 or HGNC:2703 or HGNC:3149 or HGNC:3247

1257. RE2995
   2-trans-cis,cis,cis,cis-4,8,11,14-eicosapentaenoyl-CoA <=> trans-3-cis-5,8,11,14-eicosapentaenoyl-CoA  (peroxisome)
   Genes: HGNC:14601 or HGNC:3149 or HGNC:3247

1258. RE3084
   dioxygen + 4,8,12-trimethyltridecanoyl-CoA(4-) => (4R,8R,12R)-trimethyl-2E-tridecenoyl-CoA + hydrogen peroxide  (peroxisome)
   Genes: HGNC:119 or HGNC:120 or HGNC:121

1259. RE3087
   (4R,8R,12R)-trimethyl-2E-tridecenoyl-CoA + H2O <=> 3(R)-hydroxy-(4R,8R,12R)-trimethyl-tridecanoyl-CoA  (peroxisome)
   Genes: HGNC:3247

1260. RE3089
   (2S,6R,10R)-trimethyl-hendecanoyl-CoA + dioxygen => (2S,6R,10R)-trimethyl-2E-hendecenoyl-CoA + hydrogen peroxide  (peroxisome)
   Genes: HGNC:119 or HGNC:120 or HGNC:121

1261. RE3092
   (2S,6R,10R)-trimethyl-2E-hendecenoyl-CoA + H2O <=> 3(R)-hydroxy-(2S,6R,10)-trimethyl-hendecanoyl-CoA  (peroxisome)
   Genes: HGNC:3247

1262. RE3103
   H+ + gamma-linolenoyl-CoA(4-) + malonyl-CoA(5-) => 3-oxo-dihomo-gama-linolenoyl-CoA + CO2 + coenzyme A(4-)  (endoplasmic reticulum)
   Genes: HGNC:14416 or HGNC:14418 or HGNC:15829 or HGNC:21308

1263. RE3110
   (6Z,9Z,12Z,15Z)-octadecatetraenoyl-CoA(4-) + H+ + malonyl-CoA(5-) => 3-keto-eicosa-8,11,14,17-all-cis-tetraenoyl-CoA + CO2 + coenzyme A(4-)  (endoplasmic reticulum)
   Genes: HGNC:14416 or HGNC:14418 or HGNC:15829 or HGNC:21308

1264. RE3120
   (5Z,8Z,11Z,14Z,17Z)-icosapentaenoyl-CoA(4-) + H+ + malonyl-CoA(5-) => 3-oxo-docosa-7,10,13,16,19-all-cis-pentaenoyl-CoA + CO2 + coenzyme A(4-)  (endoplasmic reticulum)
   Genes: HGNC:14416 or HGNC:14418 or HGNC:15829 or HGNC:21308

1265. RE3136
   5alpha-cholest-8-en-3beta-ol <=> 5alpha-cholest-7-en-3beta-ol  (cytoplasm)
   Genes: HGNC:3133

1266. RE3145
   dioxygen + (6Z,9Z,12Z,15Z,18Z,21Z)-tetracosahexaenoyl-CoA(4-) => trans-2-all-cis-6,9,12,15,18,21-tetracosaheptaenoyl-CoA + hydrogen peroxide  (peroxisome)
   Genes: HGNC:119 or HGNC:120 or HGNC:121

1267. RE3140
   trans-2-all-cis-6,9,12,15,18,21-tetracosaheptaenoyl-CoA + H2O <=> (3S)-hydroxy-tetracosa-6,9,12,15,18,21-all-cis-hexaenoyl-CoA  (peroxisome)
   Genes: HGNC:3247

1268. RE3151
   arachidonoyl-CoA(4-) + H+ + malonyl-CoA(5-) => 3-oxo-docosa-7,10,13,16-all-cis-tetraenoyl-CoA + CO2 + coenzyme A(4-)  (endoplasmic reticulum)
   Genes: HGNC:14416 or HGNC:14418 or HGNC:15829 or HGNC:21308

1269. RE3161
   H+ + linoleoyl-CoA + malonyl-CoA(5-) => 3-oxoeicosa-cis,cis-11,14-dienoyl-CoA + CO2 + coenzyme A(4-)  (endoplasmic reticulum)
   Genes: HGNC:14416 or HGNC:14418 or HGNC:15829 or HGNC:21308

1270. RE3248
   3alpha,7alpha,12alpha-trihydroxy-5beta-cholest-24-en-26-oyl-CoA + H2O <=> 24(R),25(R)-varanoyl-CoA  (mitochondrion)
   Genes: HGNC:3151 or HGNC:3247 or HGNC:4801 or HGNC:4803

1271. RE3248
   3alpha,7alpha,12alpha-trihydroxy-5beta-cholest-24-en-26-oyl-CoA + H2O <=> 24(R),25(R)-varanoyl-CoA  (peroxisome)
   Genes: HGNC:3247

1272. RE3260
   12,13-hydroxyoctadec-9(Z)-enoate + UDP-alpha-D-glucuronate(3-) => 12-hydroxy-13-O-D-glucuronoside-octadec-9Z-enoate + H+ + UDP(3-)  (cytoplasm)
   Genes: HGNC:12530

1273. RE3261
   9,10-hydroxyoctadec-12(Z)-enoate + UDP-alpha-D-glucuronate(3-) => 9-hydroxy-10-O-D-glucuronoside-12Z-octadecenoate + H+ + UDP(3-)  (cytoplasm)
   Genes: HGNC:12530

1274. RE3264
   12,13-hydroxyoctadec-9(Z)-enoate + UDP-alpha-D-glucuronate(3-) => 12-O-D-glucuronoside-13-hydroxyoctadec-9Z-enoate + H+ + UDP(3-)  (cytoplasm)
   Genes: HGNC:12530

1275. RE3265
   9,10-hydroxyoctadec-12(Z)-enoate + UDP-alpha-D-glucuronate(3-) => 10-hydroxy-octadec-12Z-enoate-9-beta-D-glucuronide + H+ + UDP(3-)  (cytoplasm)
   Genes: HGNC:12530

1276. RE3269
   H2O + 1-phosphatidyl-1D-myo-inositol 3,5-bisphosphate(5-) <=> 1-phosphatidyl-1D-myo-inositol 5-phosphate(3-) + phosphate  (cytoplasm)
   Genes: HGNC:7450 or HGNC:7451

1277. RE3272
   H2O + 1-phosphatidyl-1D-myo-inositol 4-phosphate(3-) <=> 1-phosphatidyl-1D-myo-inositol(1-) + phosphate  (nucleus)

1278. RE3378
   1-alkyl-sn-glycero-3-phosphocholine + H2O <=> 1-alkyl-sn-glycerol 3-phosphate(2-) + choline + H+  (cytoplasm)

1279. RE3412
   9,10-12,13-diepoxy-octadecanoate + dioxygen => 1-hydroperoxy-8-carboxyoctyl 3,4-epoxynon-(2E)-enyl ether  (cytoplasm)

1280. RE3414
   13-oxy radical-octadecadienoate <=> pentyl radical + 13-oxo-9Z,11E-tridecadienoate  (cytoplasm)

1281. RE3415
   13-oxy radical-octadecadienoate <=> 12,13-epoxylinoleic acid radical  (cytoplasm)

1282. RE3407
   12,13-epoxylinoleic acid radical + L-ascorbate + dioxygen => monodehydro-L-ascorbate(1-) + 12,13-epoxy-9-hydroperoxy-10E-octadecenoate  (cytoplasm)

1283. RE3449
   3 arachidonate + 5 H+ + 5 superoxide <=> 3 9-peroxy-5Z,7E,11Z,14Z-eicosatetraenoate + 4 H2O  (cytoplasm)

1284. RE3451
   9-peroxy-5Z,7E,11Z,14Z-eicosatetraenoate + L-ascorbate + dioxygen => monodehydro-L-ascorbate(1-) + 9,11-cycloperoxy-5-hydroperoxy-6E,14Z-eicosadienoate  (cytoplasm)

1285. RE3452
   3 arachidonate + 5 H+ + 5 superoxide <=> 3 12-peroxy-5Z,8Z,10E,14Z-eicosatetraenoate + 4 H2O  (cytoplasm)

1286. RE3454
   12-peroxy-5Z,8Z,10E,14Z-eicosatetraenoate + L-ascorbate + dioxygen => monodehydro-L-ascorbate(1-) + 11,15-cyclo-12,14-cycloperoxy-8-hydroperoxy-5Z,9E-eicosadienoic  (cytoplasm)

1287. RE3455
   4 arachidonate + 5 dioxygen => 4 8-peroxy-5Z,9E,11Z,14Z-eicosatetraenoate + 2 H2O  (cytoplasm)

1288. RE3457
   8-peroxy-5Z,9E,11Z,14Z-eicosatetraenoate + L-ascorbate + dioxygen => monodehydro-L-ascorbate(1-) + 5,9-cyclo-6,8-cycloperoxy-12-hydroperoxy-(10E,14Z)-eicosadienoic acid  (cytoplasm)

1289. RE3458
   3 arachidonate + 5 H+ + 5 superoxide <=> 3 11-peroxy-5Z,8Z,12E,14Z-eicosatetraenoate + 4 H2O  (cytoplasm)

1290. RE3460
   11-peroxy-5Z,8Z,12E,14Z-eicosatetraenoate + L-ascorbate + dioxygen => monodehydro-L-ascorbate(1-) + 9,11-cycloperoxy-15-hydroperoxy-5Z,13E-eicosadienoate  (cytoplasm)

1291. RE3515
   3-(methylthio)propionate + H+ <=> acrylate + methanethiol  (cytoplasm)

1292. RE3582
   CoA-18-COOH-15E-dinor-LTE4 <=> 16E-18-oxo-18-CoA-dinor-LTE4  (peroxisome)
   Genes: HGNC:14601 or HGNC:3247

1293. RE3587
   prostaglandin H1 <=> prostaglandin E1(1-)  (nucleus)
   Genes: HGNC:16049

1294. RE3624
   cis-6-dodecenoyl-CoA + 4 H+ + dioxygen => (2-trans,6-cis)-dodeca-2,6-dienoyl-CoA + hydrogen peroxide  (peroxisome)
   Genes: HGNC:119 or HGNC:120 or HGNC:121

1295. isomerization(C10:1)m
   trans-dec-3-enoyl-CoA(4-) => trans-dec-2-enoyl-CoA(4-)  (mitochondrion)
   Genes: HGNC:2703

1296. FMNALKPle
   FMN(3-) + H2O => phosphate + riboflavin  (extracellular space)
   Genes: HGNC:122 or HGNC:437

1297. glycerophosphate shuttle for trasnfer of reducing equivalents
   FAD + sn-glycerol 3-phosphate(2-) => glycerone phosphate(2-) + FADH2(2-)  (mitochondrion)

1298. carbohydrate component of biomass
   3.87592 D-glucopyranose 6-phosphate(2-) => carbohydrate component of biomass  (cytoplasm)

1299. Oxalosuccinate:NADP+ oxidoreductase (decarboxylating) Citrate cycle (TCA cycle) EC:1.1.1.42
   oxalatosuccinate(3-) + H+ => 2-oxoglutarate(2-) + CO2  (peroxisome)
   Genes: HGNC:5382

1300. Isocitrate:NADP+ oxidoreductase (decarboxylating) Citrate cycle (TCA cycle) EC:1.1.1.42
   isocitrate(3-) + NADP(3-) => oxalatosuccinate(3-) + H+ + NADPH(4-)  (peroxisome)
   Genes: HGNC:5382

1301. Virtual reaction/potential definition
   H+ + NADPH(4-) <=> 2 NADPH-redox-potential + NADP(3-)  (peroxisome)

1302. S-Aminomethyldihydrolipoylprotein:(6S)-tetrahydrofolate aminomethyltransferase (ammonia-forming) One carbon pool by folate EC:2.1.2.10
   H2O + (6R)-5,10-methenyltetrahydrofolate => (6S)-5-formyltetrahydrofolate(2-) + H+  (mitochondrion)
   Genes: HGNC:473

1303. 5-Formyltetrahydrofolate cyclo-ligase (ADP-forming) One carbon pool by folate EC:6.3.3.2
   (6S)-5-formyltetrahydrofolate(2-) + ATP(4-) => ADP(3-) + (6R)-5,10-methenyltetrahydrofolate + phosphate  (mitochondrion)
   Genes: HGNC:7437

1304. 2-Deoxyuridine 5-diphosphate:oxidized-thioredoxin 2-oxidoreductase Pyrimidine metabolism EC:1.17.4.1
   dADP(3-) + H2O + thioredoxin disulfide => ADP(3-) + thioredoxin  (mitochondrion)
   Genes: HGNC:10451 and HGNC:10452 and HGNC:17296

1305. RE0456
   thioredoxin + UTP(4-) <=> dUTP + H2O + thioredoxin disulfide  (mitochondrion)

1306. 2-Deoxyuridine 5-diphosphate:oxidized-thioredoxin 2-oxidoreductase Pyrimidine metabolism EC:1.17.4.1
   dGDP(2-) + H2O + thioredoxin disulfide => GDP(3-) + thioredoxin  (mitochondrion)
   Genes: HGNC:10451 and HGNC:10452 and HGNC:17296